Fischerella-sp-NIES-3754 (paromita98/RECONSTRUCTION-OF-GENOME-SCALE-METABOLIC-MODEL): reductive acetyl coenzyme A pathway I (homoacetogenic bacteria)
Organism: an organism or community that the file does not name
6 reactions and 2 genes.

reaction | equation | compartment | EC | gene rule | PMID
rxn00103_c0: Formate:NADP+ oxidoreductase | NADP + Formate => CO2 + NADPH | cytosol | 1.17.1.10 | NZ_AP017305_1_2938060_2935838 | -
rxn00690_c0: Formate:tetrahydrofolate ligase (ADP-forming) | ATP + Formate + Tetrahydrofolate => Phosphate + ADP + 10-Formyltetrahydrofolate | cytosol | 6.3.4.3 | - | -
rxn01211_c0: 5,10-Methenyltetrahydrofolate 5-hydrolase(decyclizing) | H2O + 5-10-Methenyltetrahydrofolate <=> H+ + 10-Formyltetrahydrofolate | cytosol | 3.5.4.9 | NZ_AP017305_1_4584906_4584049 | -
rxn00907_c0: 5,10-methylenetetrahydrofolate:NADP+ oxidoreductase | NADP + 5-10-Methylenetetrahydrofolate <=> NADPH + 5-10-Methenyltetrahydrofolate | cytosol | 1.5.1.5 | NZ_AP017305_1_4584906_4584049 | -
rxn15962_c0: carbon monoxide dehydrogenase/acetyl-CoA synthase (CODH/ACS) | H+ + Acetyl-CoA + H4MPT => CoA + CO + 5-Methyl-H4MPT | cytosol | 1.2.7.4 | - | - Closed in the default model.
rxn07189_c0: carbon-monoxide,water:ferredoxin oxidoreductase | H2O + CO + 2 Oxidizedferredoxin <=> 3 H+ + CO2 + 2 Reducedferredoxin | cytosol | 1.2.7.4 | - | -

Genes: NZ_AP017305_1_2938060_2935838, NZ_AP017305_1_4584906_4584049